D-Amino acid metabolism - Pseudomonas sp. Os17
KEGG pathway psos00470
Organism: Pseudomonas sp. Os17 (Prokaryotes > Bacteria > other Gammaproteobacteria > Pseudomonas)
Projected from a reference pathway through KEGG orthologs, so not all of it need apply to this organism.
Class: Metabolism > Metabolism of other amino acids

[Hydroxyproline degradation, trans-4-hydroxy-L-proline => 2-oxoglutarate (module M00948, complete in this genome)]
1) Hydroxyproline <=> cis-4-Hydroxy-D-proline (R03296, EC 5.1.1.8). Catalysed by 4-hydroxyproline epimerase: prdF (POS17_1435).
2) cis-4-Hydroxy-D-proline => 1-Pyrroline-4-hydroxy-2-carboxylate. cis-4-Hydroxy-D-proline + Acceptor <=> 1-Pyrroline-4-hydroxy-2-carboxylate + Reduced acceptor (R11428, EC 1.5.99.-). Catalysed by D-hydroxyproline dehydrogenase subunit beta: POS17_1434; D-hydroxyproline dehydrogenase subunit alpha: POS17_1432; D-hydroxyproline dehydrogenase subunit gamma: POS17_1433.
3) 1-Pyrroline-4-hydroxy-2-carboxylate => 2,5-Dioxopentanoate. 1-Pyrroline-4-hydroxy-2-carboxylate + H2O <=> 2,5-Dioxopentanoate + Ammonia (R02280, EC 3.5.4.22). Catalysed by 1-pyrroline-4-hydroxy-2-carboxylate deaminase: POS17_1436.
4) 2,5-Dioxopentanoate => 2-Oxoglutarate. 2,5-Dioxopentanoate + NADP+ + H2O <=> 2-Oxoglutarate + NADPH + H+ (R00264, EC 1.2.1.26). Catalysed by 2,5-dioxopentanoate dehydrogenase: POS17_1438.

[D-Arginine racemization, D-arginine => L-arginine (module M00947, complete in this genome)]
1) D-Arginine => 5-Guanidino-2-oxopentanoate. D-Arginine + Acceptor + H2O <=> 5-Guanidino-2-oxopentanoate + Ammonia + Reduced acceptor (R11018, EC 1.4.99.6). Catalysed by D-arginine dehydrogenase: POS17_1041, POS17_0787.
2) 5-Guanidino-2-oxopentanoate => L-Arginine. 5-Guanidino-2-oxopentanoate + NADH + H+ + Ammonia <=> L-Arginine + NAD+ + H2O (R11031, EC 1.4.1.25). Catalysed by L-arginine dehydrogenase: POS17_1042. Alternatively: 5-Guanidino-2-oxopentanoate + NADPH + H+ + Ammonia <=> L-Arginine + NADP+ + H2O (R11032, EC 1.4.1.25). Catalysed by L-arginine dehydrogenase: POS17_1042.

[Further reactions]
* L-Arginine <=> D-Arginine (R00567, EC 5.1.1.10). Catalysed by amino-acid racemase: POS17_3230.
* L-Alanine <=> D-Alanine (R00401, EC 5.1.1.1). Catalysed by alanine racemase: dadX (POS17_5992).
* D-Alanine => D-Alanyl-D-alanine. ATP + 2 D-Alanine <=> ADP + Orthophosphate + D-Alanyl-D-alanine (R01150, EC 6.3.2.4). Catalysed by D-alanine-D-alanine ligase: ddlA (POS17_5168), ddl (POS17_5039).
* L-Glutamine <=> D-Glutamine (R00579, EC 5.1.1.10). Catalysed by amino-acid racemase: POS17_3230.
* D-Glutamine => D-Glutamate. D-Glutamine + H2O <=> D-Glutamate + Ammonia (R01579, EC 3.5.1.2, 3.5.1.38). Catalysed by glutaminase: POS17_3166; glutamin-(asparagin-)ase: ansB (POS17_2054).
* D-Glutamate => UDP-N-acetylmuramoyl-L-alanyl-D-glutamate. ATP + UDP-N-acetylmuramoyl-L-alanine + D-Glutamate <=> ADP + Orthophosphate + UDP-N-acetylmuramoyl-L-alanyl-D-glutamate (R02783, EC 6.3.2.9). Catalysed by UDP-N-acetylmuramoylalanine--D-glutamate ligase: murD (POS17_5043).
* L-Glutamate <=> D-Glutamate (R00260, EC 5.1.1.3). Catalysed by glutamate racemase: POS17_5119.
* L-Serine <=> D-Serine (R00589, EC 5.1.1.10). Catalysed by amino-acid racemase: POS17_3230.
* D-Serine <=> Pyruvate. D-Serine <=> Pyruvate + Ammonia (R00221, EC 4.3.1.18). Catalysed by D-serine dehydratase: POS17_3747.
* L-Ornithine <=> D-Ornithine (R00672, EC 5.1.1.10). Catalysed by amino-acid racemase: POS17_3230.
* D-Phenylalanine => Phenylpyruvate. D-Phenylalanine + H2O + Quinone <=> Phenylpyruvate + Ammonia + Hydroquinone (R01374, EC 1.4.5.1). Catalysed by D-amino-acid dehydrogenase: POS17_5744, POS17_5994.
* L-Cysteine <=> D-Cysteine (R00903, EC 5.1.1.10). Catalysed by amino-acid racemase: POS17_3230.
* D-Cysteine => Pyruvate. D-Cysteine + H2O <=> Hydrogen sulfide + Ammonia + Pyruvate (R01874, EC 4.4.1.15). Catalysed by D-cysteine desulfhydrase: POS17_0260.
* LL-2,6-Diaminoheptanedioate <=> meso-2,6-Diaminoheptanedioate (R02735, EC 5.1.1.7). Catalysed by diaminopimelate epimerase: dapF_1 (POS17_2541), dapF (POS17_5970), POS17_4131.
* meso-2,6-Diaminoheptanedioate => L-Lysine. meso-2,6-Diaminoheptanedioate <=> L-Lysine + CO2 (R00451, EC 4.1.1.20). Catalysed by diaminopimelate decarboxylase: lysA (POS17_2303), POS17_5969.
* L-Lysine <=> D-Lysine (R00460, EC 5.1.1.10). Catalysed by amino-acid racemase: POS17_3230.

[Modules complete in this genome]
* D-Arginine racemization, D-arginine => L-arginine (M00947)
* Hydroxyproline degradation, trans-4-hydroxy-L-proline => 2-oxoglutarate (M00948)
